EMBL GEMs Virgibacillus massiliensis Vm 5: Lipopolysaccharide Biosynthesis / Recycling
Organism: Virgibacillus massiliensis Vm 5
4 reactions.
The model file names no subsystems; reactions are grouped by the subsystem or pathway that their identifiers have in BiGG, VMH, KEGG or MetaCyc, so a group may be only a fragment of its pathway.

- Undecaprenyl phosphate + UDPgalactose -> UMP + Undecaprenyl-diphosphate-galactose in the cytosol. Galactosyltransferase LPS O antigen biosynthesis, no gene assigned.
- DTDP-L-rhamnose + Undecaprenyl-diphosphate-galactose -> DTDP + H+ + Undecaprenyl-diphosphate-galactose-rhamnose in the cytosol. Rhamnosyl transferase LPS O antigen biosynthesis, no gene assigned.
- GDP-D-mannose + Undecaprenyl-diphosphate-galactose-rhamnose -> GDP + H+ + Undecaprenyl-diphosphate-galactose-rhamnose-mannose in the cytosol. Mannosyl transferase LPS O antigen biosynthesis, no gene assigned.
- Undecaprenyl-diphosphate-galactose-rhamnose-mannose + CDP-abequose -> CDP + H+ + Undecaprenyl diphosphate galactose-rhamnose-mannose-abequose in the cytosol. Abequosyl transferase LPS O antigen biosynthesis, no gene assigned.